One subsystem of WT (anicetdji/metabolic-modelling), a genome-scale metabolic model of Escherichia coli str. K-12 substr. MG1655: 38 reactions and 40 genes.
The model file names no subsystems; reactions are grouped by the subsystem or pathway that their identifiers have in BiGG, VMH, KEGG or MetaCyc, so a group may be only a fragment of its pathway.

- D-Alanyl-D-alanine + H2O -> 2 D-Alanine in the cytosol. D-alanine-D-alanine dipeptidase (EC 3.4.13.22), encoded by ddpX [b1488].
- H2O + Two disacharide linked murein units, tripeptide crosslinked tetrapeptide (A2pm->D-ala) (middle of chain) -> Two linked disacharide tetrapeptide and tripeptide murein units (uncrosslinked, middle of chain) in the periplasm. Murein D,D-endopeptidase (murein3px4p) (periplasm), encoded by dacB [b3182] or mepA [b2328] or pbpG [b2134] or mepH [b1655] or mepM [b1856] or mepS [b2175] or ampH [b0376].
- Two linked disacharide tetrapeptide and tripeptide murein units (uncrosslinked, middle of chain) -> N-Acetyl-D-glucosamine(anhydrous)N-Acetylmuramyl-tripeptide + N-Acetyl-D-glucosamine(anhydrous)N-Acetylmuramyl-tetrapeptide in the periplasm. Murein lytic transglycosylase (murein4p3p) (periplasm), encoded by mltC [b2963] or slt [b4392] or mltA [b2813] or mltB [b2701] or emtA [b1193] or mltF [b2558] or mltD [b0211] or mltG [b1097].
- N-Acetyl-D-glucosamine(anhydrous)N-Acetylmuramyl-tripeptide + H2O -> L-alanine-D-glutamate-meso-2,6-diaminoheptanedioate + N-Acetyl-D-glucosamine(anhydrous)N-Acetylmuramic acid in the periplasm. N-Acetyl-D-glucosamine(anhydrous)N-Acetylmuramyl-tripeptide amidase (periplasm), encoded by amiB [b4169] or amiA [b2435] or amiC [b2817] or amiD [b0867].
- L-alanine-D-glutamate-meso-2,6-diaminoheptanedioate [periplasm] + ATP [cytosol] + H2O [cytosol] -> L-alanine-D-glutamate-meso-2,6-diaminoheptanedioate [cytosol] + ADP [cytosol] + H+ [cytosol] + Phosphate [cytosol]. Tripeptide (LalaDgluMdap) transport via ABC system (periplasm), encoded by (oppC [b1245] and oppF [b1247] and oppB [b1244] and mppA [b1329] and oppD [b1246]) or (yejA [b2177] and yejF [b2180] and yejB [b2178] and yejE [b2179]) or (oppC [b1245] and oppF [b1247] and oppD [b1246] and oppB [b1244] and oppA [b1243]).
- L-alanine-D-glutamate-meso-2,6-diaminoheptanedioate + H2O -> Meso-2,6-Diaminoheptanedioate + L-alanine-D-glutamate in the cytosol. L-alanyl-gamma-D-glutamyl-meso-diaminopimelate hydrolase, encoded by mpaA [b1326].
- L-alanine-D-glutamate <-> L-alanine-L-glutamate in the cytosol. L-alanyl-gamma-glutamate epimerase (EC 5.1.1.20), encoded by ycjG [b1325].
- L-alanine-L-glutamate + H2O -> L-Alanine + L-Glutamate in the cytosol. L-alanyl-gamma-L-glutamate peptidase (EC 3.4.13.18), encoded by pepD [b0237].
- L-alanine-D-glutamate-meso-2,6-diaminoheptanedioate + ATP + UDP-N-acetylmuramate -> ADP + H+ + Phosphate + UDP-N-acetylmuramoyl-L-alanyl-D-gamma-glutamyl-meso-2,6-diaminopimelate in the cytosol. UDP-N-acetylmuramate:L-alanyl-gamma-D-glutamyl-meso-diaminopimelate ligase, encoded by mpl [b4233].
- N-Acetyl-D-glucosamine(anhydrous)N-Acetylmuramic acid [periplasm] + H+ [periplasm] -> N-Acetyl-D-glucosamine(anhydrous)N-Acetylmuramic acid [cytosol] + H+ [cytosol]. GlcNAc-anhMurNAc transport in via proton symport (periplasm), encoded by ampG [b0433].
- N-Acetyl-D-glucosamine(anhydrous)N-Acetylmuramic acid + H2O -> N-Acetyl-D-glucosamine + 1,6-anhydrous-N-Acetylmuramate in the cytosol. N-Acetyl-D-glucosamine(anhydrous)N-Acetylmuramyl beta -1,4-N-acetylglucosaminidase, encoded by nagZ [b1107].
- N-Acetyl-D-glucosamine + ATP -> N-Acetyl-D-glucosamine 6-phosphate + ADP + H+ in the cytosol. N-acetylglucosamine kinase (EC 2.7.1.59), encoded by nagK [b1119].
- 1,6-anhydrous-N-Acetylmuramate + ATP + H2O -> N-acetylmuramate 6-phosphate + ADP + H+ in the cytosol. 1,6-anhydrous-N-Acetylmuramate kinase, encoded by anmK [b1640].
- N-Acetyl-D-glucosamine(anhydrous)N-Acetylmuramyl-tripeptide [periplasm] + H+ [periplasm] -> N-Acetyl-D-glucosamine(anhydrous)N-Acetylmuramyl-tripeptide [cytosol] + H+ [cytosol]. GlcNAc-anhMurNAc tripeptide transport in via proton symport (periplasm), encoded by ampG [b0433].
- N-Acetyl-D-glucosamine(anhydrous)N-Acetylmuramyl-tripeptide + H2O -> L-alanine-D-glutamate-meso-2,6-diaminoheptanedioate + N-Acetyl-D-glucosamine(anhydrous)N-Acetylmuramic acid in the cytosol. N-Acetyl-D-glucosamine(anhydrous)N-Acetylmuramyl-tripeptide amidase, encoded by ampD [b0110].
- N-Acetyl-D-glucosamine(anhydrous)N-Acetylmuramyl-tripeptide + H2O -> N-Acetyl-D-glucosamine + 1,6-anhydrous-N-Acetylmuramyl-tripeptide in the cytosol. N-Acetyl-D-glucosamine(anhydrous)N-Acetylmuramyl-tripeptide beta -1,4-N-acetylglucosaminidase, encoded by nagZ [b1107].
- 1,6-anhydrous-N-Acetylmuramyl-tripeptide + H2O -> L-alanine-D-glutamate-meso-2,6-diaminoheptanedioate + 1,6-anhydrous-N-Acetylmuramate in the cytosol. Anhydrous-N-Acetylmuramyl-tripeptide amidase, encoded by ampD [b0110].
- N-Acetyl-D-glucosamine(anhydrous)N-Acetylmuramyl-tetrapeptide + H2O -> L-alanine-D-glutamate-meso-2,6-diaminoheptanedioate-D-alanine + N-Acetyl-D-glucosamine(anhydrous)N-Acetylmuramic acid in the periplasm. N-Acetyl-D-glucosamine(anhydrous)N-Acetylmuramyl-tetrapeptide amidase (periplasm), encoded by amiC [b2817] or amiB [b4169] or amiA [b2435] or amiD [b0867].
- L-alanine-D-glutamate-meso-2,6-diaminoheptanedioate-D-alanine + H2O -> L-alanine-D-glutamate-meso-2,6-diaminoheptanedioate + D-Alanine in the periplasm. Tetrapeptide L,D-carboxypeptidase (periplasm), encoded by mepS [b2175].
- L-alanine-D-glutamate-meso-2,6-diaminoheptanedioate-D-alanine [periplasm] + ATP [cytosol] + H2O [cytosol] -> L-alanine-D-glutamate-meso-2,6-diaminoheptanedioate-D-alanine [cytosol] + ADP [cytosol] + H+ [cytosol] + Phosphate [cytosol]. Tetrapeptide (LalaDgluMdapDala) transport via ABC system (periplasm), encoded by (oppA [b1243] and oppF [b1247] and oppB [b1244] and oppC [b1245] and oppD [b1246]) or (yejA [b2177] and yejF [b2180] and yejB [b2178] and yejE [b2179]).
- L-alanine-D-glutamate-meso-2,6-diaminoheptanedioate-D-alanine + H2O -> L-alanine-D-glutamate-meso-2,6-diaminoheptanedioate + D-Alanine in the cytosol. Tetrapeptide L,D-carboxypeptidase, encoded by ldcA [b1192].
- L-alanine-D-glutamate-meso-2,6-diaminoheptanedioate-D-alanine + ATP + UDP-N-acetylmuramate -> ADP + H+ + Phosphate + UDP-N-acetylmuramoyl-L-alanyl-D-gamma-glutamyl-meso-2,6-diaminopimelate-D-alanine in the cytosol. UDP-N-acetylmuramate:L-alanyl-gamma-D-glutamyl-meso-diaminopimelate-D-alanine ligase, encoded by mpl [b4233].
- H2O + UDP-N-acetylmuramoyl-L-alanyl-D-gamma-glutamyl-meso-2,6-diaminopimelate-D-alanine -> D-Alanine + UDP-N-acetylmuramoyl-L-alanyl-D-gamma-glutamyl-meso-2,6-diaminopimelate in the cytosol. UDP-N-acetylmuramoyl-L-alanyl-D-gamma-glutamyl-meso-2,6-diaminopimelate-D-alanine L,D-carboxypeptidase, encoded by ldcA [b1192].
- N-Acetyl-D-glucosamine(anhydrous)N-Acetylmuramyl-tetrapeptide + H2O -> D-Alanine + N-Acetyl-D-glucosamine(anhydrous)N-Acetylmuramyl-tripeptide in the periplasm. N-Acetyl-D-glucosamine(anhydrous)N-Acetylmuramyl-tetrapeptide L,D-carboxypeptidase (periplasmic), encoded by mepS [b2175].
- N-Acetyl-D-glucosamine(anhydrous)N-Acetylmuramyl-tetrapeptide [periplasm] + H+ [periplasm] -> N-Acetyl-D-glucosamine(anhydrous)N-Acetylmuramyl-tetrapeptide [cytosol] + H+ [cytosol]. GlcNAc-anhMurNAc tetrapeptide transport in via proton symport (periplasm), encoded by ampG [b0433].
- N-Acetyl-D-glucosamine(anhydrous)N-Acetylmuramyl-tetrapeptide + H2O -> L-alanine-D-glutamate-meso-2,6-diaminoheptanedioate-D-alanine + N-Acetyl-D-glucosamine(anhydrous)N-Acetylmuramic acid in the cytosol. N-Acetyl-D-glucosamine(anhydrous)N-Acetylmuramyl-tetrapeptide amidase, encoded by ampD [b0110].
- N-Acetyl-D-glucosamine(anhydrous)N-Acetylmuramyl-tetrapeptide + H2O -> D-Alanine + N-Acetyl-D-glucosamine(anhydrous)N-Acetylmuramyl-tripeptide in the cytosol. N-Acetyl-D-glucosamine(anhydrous)N-Acetylmuramyl-tetrapeptide L,D-carboxypeptidase, encoded by ldcA [b1192].
- N-Acetyl-D-glucosamine(anhydrous)N-Acetylmuramyl-tetrapeptide + H2O -> N-Acetyl-D-glucosamine + 1,6-anhydrous-N-Acetylmuramyl-tetrapeptide in the cytosol. N-Acetyl-D-glucosamine(anhydrous)N-Acetylmuramyl-tetrapeptide beta -1,4-N-acetylglucosaminidase, encoded by nagZ [b1107].
- 1,6-anhydrous-N-Acetylmuramyl-tetrapeptide + H2O -> L-alanine-D-glutamate-meso-2,6-diaminoheptanedioate-D-alanine + 1,6-anhydrous-N-Acetylmuramate in the cytosol. Anhydrous-N-Acetylmuramyl-tetrapeptide amidase, encoded by ampD [b0110].
- 1,6-anhydrous-N-Acetylmuramyl-tetrapeptide + H2O -> D-Alanine + 1,6-anhydrous-N-Acetylmuramyl-tripeptide in the cytosol. Anhydrous-N-Acetylmuramyl-tetrapeptide L,D-carboxypeptidase, encoded by ldcA [b1192].
- H2O + Two disacharide linked murein units, pentapeptide crosslinked tetrapeptide (A2pm->D-ala) (middle of chain) -> Two linked disacharide pentapeptide and tetrapeptide murein units (uncrosslinked, middle of chain) in the periplasm. Murein D,D-endopeptidase (murein5px4p) (periplasm), encoded by dacB [b3182] or mepA [b2328] or pbpG [b2134] or mepS [b2175] or ampH [b0376] or mepH [b1655] or mepM [b1856].
- H2O + Three disacharide linked murein units (tetrapeptide crosslinked tetrapeptide (A2pm->D-ala) & tetrapeptide corsslinked tetrapeptide (A2pm->D-ala)) (middle of chain) -> Three disacharide linked murein units (tetrapeptide crosslinked tetrapeptide (A2pm->D-ala), one uncrosslinked tetrapaptide) (middle of chain) in the periplasm. Murein D,D-endopeptidase (murein4px4px4p) (periplasm), encoded by dacB [b3182] or mepA [b2328] or pbpG [b2134] or ampH [b0376] or mepS [b2175] or mepH [b1655] or mepM [b1856].
- Three disacharide linked murein units (tetrapeptide crosslinked tetrapeptide (A2pm->D-ala), one uncrosslinked tetrapaptide) (middle of chain) -> N-Acetyl-D-glucosamine(anhydrous)N-Acetylmuramyl-tetrapeptide + Two disacharide linked murein units, tetrapeptide corsslinked tetrapeptide (A2pm->D-ala) (middle of chain) in the periplasm. Murein lytic transglycosylase (murein4px4p4p) (periplasm), encoded by slt [b4392] or mltA [b2813] or mltB [b2701] or emtA [b1193] or mltC [b2963] or mltF [b2558] or mltD [b0211] or mltG [b1097].
- H2O + Two disacharide linked murein units, tetrapeptide corsslinked tetrapeptide (A2pm->D-ala) (middle of chain) -> Two linked disacharide tetrapeptide murein units (uncrosslinked, middle of chain) in the periplasm. Murein D,D-endopeptidase (murein4px4p) (periplasm), encoded by dacB [b3182] or mepA [b2328] or pbpG [b2134] or mepH [b1655] or mepM [b1856] or mepS [b2175] or ampH [b0376].
- Two linked disacharide tetrapeptide murein units (uncrosslinked, middle of chain) -> 2 N-Acetyl-D-glucosamine(anhydrous)N-Acetylmuramyl-tetrapeptide in the periplasm. Murein lytic transglycosylase (murein4p4p) (periplasm), encoded by mltC [b2963] or slt [b4392] or mltA [b2813] or mltB [b2701] or emtA [b1193] or mltF [b2558] or mltD [b0211] or mltG [b1097].
- H2O + Two disacharide linked murein units, tripeptide crosslinked tripeptide (A2pm->A2pm) (middle of chain) -> Two linked disacharide tripeptide murein units (uncrosslinked, middle of chain) in the periplasm. Murein L,D-endopeptidase (murein3px3p) (periplasm), encoded by mepA [b2328].
- Two linked disacharide tripeptide murein units (uncrosslinked, middle of chain) -> 2 N-Acetyl-D-glucosamine(anhydrous)N-Acetylmuramyl-tripeptide in the periplasm. Murein lytic transglycosylase (murein3p3p) (periplasm), encoded by slt [b4392] or mltA [b2813] or mltB [b2701] or emtA [b1193] or mltC [b2963] or mltF [b2558] or mltD [b0211] or mltG [b1097].
- H2O + Two disacharide linked murein units, pentapeptide corsslinked tripeptide (A2pm->A2pm) (middle of chain) -> Two linked disacharide pentapeptide and tripeptide murein units (uncrosslinked, middle of chain) in the periplasm. Murein L,D-endopeptidase (murein5px3p) (periplasm), encoded by mepA [b2328].

Subsystem: Murein Recycling